filtered-Reactions.tbl (DriesClose/Validation-PaRMMoSaHN): stearate biosynthesis III (fungi)
Organism: an organism or community that the file does not name
28 reactions and 7 genes.

1. Butyryl-[acyl-carrier protein]:malonyl-CoA C-acyltransferase(decarboxylating, oxoacyl- and enoyl-reducing) (rxn05322_c0), EC 1.3.1.9
   H+ + NADH + But-2-enoyl-[acyl-carrier protein] → NAD + Butyryl-ACP  (cytosol)
   Genes: MAHDIM_03195 or MAHDIM_04390

2. butyryl-[acyl-carrier protein]:malonyl-[acyl-carrier-protein] C-acyltransferase (decarboxylating) (rxn05346_c0), EC 2.3.1.180
   H+ + Butyryl-ACP + Malonyl-acyl-carrierprotein- → CO2 + 3-Oxohexanoyl-[acp] + ACP  (cytosol)
   Genes: MAHDIM_04390 or MAHDIM_04605 or MAHDIM_04625

3. (3R)-3-Hydroxyhexanoyl-[acyl-carrier-protein]:NADP+ oxidoreductase (rxn05337_c0), EC 2.3.1.86
   NADP + D-3-Hydroxyhexanoyl-[acp] ⇌ H+ + NADPH + 3-Oxohexanoyl-[acp]  (cytosol)
   Genes: MAHDIM_04390

4. acetyl-CoA:[acyl-carrier-protein] S-acetyltransferase (rxn05349_c0), EC 2.3.1.180
   Acetyl-CoA + ACP ⇌ CoA + Acetyl-ACP  (cytosol)
   Genes: MAHDIM_04390 or MAHDIM_04605

5. Acyl-[acyl-carrier-protein]:malonyl-[acyl-carrier-protein] C-acyltransferase (decarboxylating) (rxn05347_c0), EC 2.3.1.180
   H+ + Malonyl-acyl-carrierprotein- + Acetyl-ACP → CO2 + Acetoacetyl-ACP + ACP  (cytosol)
   Genes: MAHDIM_04390 or MAHDIM_04605 or MAHDIM_04625

6. (3R)-3-Hydroxybutanoyl-[acyl-carrier protein]:NADP+ oxidoreductase (rxn05339_c0), EC 2.3.1.86
   NADP + (R)-3-Hydroxybutanoyl-[acyl-carrier protein] ⇌ H+ + NADPH + Acetoacetyl-ACP  (cytosol)
   Genes: MAHDIM_04390

7. Malonyl-CoA:[acyl-carrier-protein] S-malonyltransferase (rxn05465_c0), EC 2.3.1.39
   Malonyl-CoA + ACP → CoA + Malonyl-acyl-carrierprotein-  (cytosol)
   Genes: MAHDIM_04390 or MAHDIM_04615

8. Octanoyl-[acyl-carrier protein]:malonyl-[acyl-carrier-protein] C-acyltransferase (decarboxylating) (rxn05343_c0), EC 2.3.1.180
   H+ + Octanoyl-ACP + Malonyl-acyl-carrierprotein- → CO2 + 3-oxodecanoyl-acp + ACP  (cytosol)
   Genes: MAHDIM_04390 or MAHDIM_04605 or MAHDIM_04625

9. (3R)-3-Hydroxydecanoyl-[acyl-carrier-protein]:NADP+ oxidoreductase (rxn05338_c0), EC 2.3.1.86
   H+ + NADPH + 3-oxodecanoyl-acp → NADP + (R)-3-Hydroxydecanoyl-[acyl-carrier protein]  (cytosol)
   Genes: MAHDIM_04390

10. (3R)-3-Hydroxybutanoyl-[acyl-carrier-protein] hydro-lyase (rxn05333_c0), EC 4.2.1.59, 4.2.1.58, 4.2.1.60, 4.2.1.61
   (R)-3-Hydroxydecanoyl-[acyl-carrier protein] ⇌ H2O + (2E)-Decenoyl-[acp]  (cytosol)
   Genes: MAHDIM_03190 or MAHDIM_04390 or MAHDIM_04635

11. Decanoyl-[acyl-carrier protein]:malonyl-CoA C-acyltransferase(decarboxylating, oxoacyl- and enoyl-reducing) (rxn05327_c0), EC 1.3.1.9
   H+ + NADH + (2E)-Decenoyl-[acp] → NAD + Decanoyl-ACP  (cytosol)
   Genes: MAHDIM_03195 or MAHDIM_04390

12. Decanoyl-[acyl-carrier protein]:malonyl-[acyl-carrier-protein] C-acyltransferase (decarboxylating) (rxn05348_c0), EC 2.3.1.180
   H+ + Decanoyl-ACP + Malonyl-acyl-carrierprotein- → CO2 + 3-oxododecanoyl-acp + ACP  (cytosol)
   Genes: MAHDIM_04390 or MAHDIM_04605 or MAHDIM_04625

13. (3R)-3-Hydroxydodecanoyl-[acyl-carrier-protein]:NADP+ oxidoreductase (rxn05340_c0), EC 2.3.1.86
   NADP + D-3-Hydroxydodecanoyl-[acp] ⇌ H+ + NADPH + 3-oxododecanoyl-acp  (cytosol)
   Genes: MAHDIM_04390

14. Tetradecanoyl-[acyl-carrier protein]:malonyl-[acyl-carrier-protein] C-acyltransferase (decarboxylating) (rxn05344_c0), EC 2.3.1.180
   H+ + Myristoyl-ACP + Malonyl-acyl-carrierprotein- → CO2 + 3-oxohexadecanoyl-acp + ACP  (cytosol)
   Genes: MAHDIM_04390 or MAHDIM_04605 or MAHDIM_04625

15. (3R)-3-Hydroxypalmitoyl-[acyl-carrier-protein]:NADP+ oxidoreductase (rxn05336_c0), EC 2.3.1.86
   NADP + R-3-hydroxypalmitoyl-acyl-carrierprotein- ⇌ H+ + NADPH + 3-oxohexadecanoyl-acp  (cytosol)
   Genes: MAHDIM_04390

16. dodecanoyl-[acyl-carrier-protein]:malonyl-[acyl-carrier-protein] C-acyltransferase (decarboxylating) (rxn05345_c0), EC 2.3.1.180
   H+ + Dodecanoyl-ACP + Malonyl-acyl-carrierprotein- → CO2 + 3-oxotetradecanoyl-acp + ACP  (cytosol)
   Genes: MAHDIM_04390 or MAHDIM_04605 or MAHDIM_04625

17. (3R)-3-Hydroxytetradecanoyl-[acyl-carrier-protein]:NADP+ oxidoreductase (rxn05342_c0), EC 2.3.1.86
   NADP + HMA ⇌ H+ + NADPH + 3-oxotetradecanoyl-acp  (cytosol)
   Genes: MAHDIM_04390

18. hexanoyl-[acyl-carrier protein]:malonyl-[acyl-carrier-protein] C-acyltransferase (decarboxylating) (rxn05350_c0), EC 2.3.1.180
   H+ + Hexanoyl-ACP + Malonyl-acyl-carrierprotein- → CO2 + 3-oxooctanoyl-acp + ACP  (cytosol)
   Genes: MAHDIM_04390 or MAHDIM_04605 or MAHDIM_04625

19. (3R)-3-Hydroxyoctanoyl-[acyl-carrier-protein]:NADP+ oxidoreductase (rxn05341_c0), EC 2.3.1.86
   NADP + (R)-3-Hydroxyoctanoyl-[acyl-carrier protein] ⇌ H+ + NADPH + 3-oxooctanoyl-acp  (cytosol)
   Genes: MAHDIM_04390

20. Dodecanoyl-[acyl-carrier protein]:malonyl-CoA C-acyltransferase(decarboxylating, oxoacyl- and enoyl-reducing) (rxn05324_c0), EC 1.3.1.9
   H+ + NADH + (2E)-Dodecenoyl-[acp] → NAD + Dodecanoyl-ACP  (cytosol)
   Genes: MAHDIM_03195 or MAHDIM_04390

21. (3R)-3-Hydroxybutanoyl-[acyl-carrier-protein] hydro-lyase (rxn05330_c0), EC 4.2.1.59, 4.2.1.58, 4.2.1.60, 4.2.1.61
   D-3-Hydroxyhexanoyl-[acp] ⇌ H2O + (2E)-Hexenoyl-[acp]  (cytosol)
   Genes: MAHDIM_03190 or MAHDIM_04390 or MAHDIM_04635

22. Hexanoyl-[acyl-carrier protein]:malonyl-CoA C-acyltransferase(decarboxylating, oxoacyl- and enoyl-reducing) (rxn05326_c0), EC 1.3.1.9
   H+ + NADH + (2E)-Hexenoyl-[acp] → NAD + Hexanoyl-ACP  (cytosol)
   Genes: MAHDIM_03195 or MAHDIM_04390

23. (3R)-3-Hydroxypalmitoyl-[acyl-carrier-protein] hydro-lyase (rxn05332_c0), EC 4.2.1.59, 4.2.1.58, 4.2.1.60, 4.2.1.61
   R-3-hydroxypalmitoyl-acyl-carrierprotein- ⇌ H2O + (2E)-Hexadecenoyl-[acp]  (cytosol)
   Genes: MAHDIM_03190 or MAHDIM_04390 or MAHDIM_04635

24. Hexadecanoyl-[acyl-carrier protein]:malonyl-CoA C-acyltransferase(decarboxylating, oxoacyl- and enoyl-reducing) (rxn05328_c0), EC 1.3.1.9
   H+ + NADH + (2E)-Hexadecenoyl-[acp] → NAD + hexadecanoyl-acp  (cytosol)
   Genes: MAHDIM_03195 or MAHDIM_04390

25. (3R)-3-Hydroxybutanoyl-[acyl-carrier-protein] hydro-lyase (rxn05334_c0), EC 4.2.1.59, 4.2.1.58, 4.2.1.60, 4.2.1.61
   (R)-3-Hydroxyoctanoyl-[acyl-carrier protein] → H2O + (2E)-Octenoyl-[acp]  (cytosol)
   Genes: MAHDIM_03190 or MAHDIM_04390 or MAHDIM_04635

26. Octanoyl-[acyl-carrier protein]:malonyl-CoA C-acyltransferase(decarboxylating, oxoacyl- and enoyl-reducing) (rxn05325_c0), EC 1.3.1.9
   H+ + NADH + (2E)-Octenoyl-[acp] → NAD + Octanoyl-ACP  (cytosol)
   Genes: MAHDIM_03195 or MAHDIM_04390

27. (3R)-3-Hydroxypalmitoyl-[acyl-carrier-protein] hydro-lyase (rxn05335_c0), EC 4.2.1.59, 4.2.1.58, 4.2.1.60, 4.2.1.61
   HMA ⇌ H2O + (2E)-Tetradecenoyl-[acp]  (cytosol)
   Genes: MAHDIM_03190 or MAHDIM_04390 or MAHDIM_04635

28. Tetradecanoyl-[acyl-carrier protein]:malonyl-CoA C-acyltransferase(decarboxylating, oxoacyl- and enoyl-reducing) (rxn05323_c0), EC 1.3.1.9
   H+ + NADH + (2E)-Tetradecenoyl-[acp] → NAD + Myristoyl-ACP  (cytosol)
   Genes: MAHDIM_03195 or MAHDIM_04390